One subsystem of EMBL GEMs Bifidobacterium asteroides PRL2011, a genome-scale metabolic model of Bifidobacterium asteroides PRL2011: 66 reactions and 57 genes.
The model file names no subsystems; reactions are grouped by the subsystem or pathway that their identifiers have in BiGG, VMH, KEGG or MetaCyc, so a group may be only a fragment of its pathway.

- H2O + 2-Hydroxyhepta-2-4-dienedioate => 2,4-Dihydroxyhept-2-enedioate in the cytosol. 2hh24dd hydratase, encoded by WP_015021725.1.
- 2,4-Dihydroxyhept-2-enedioate => Pyruvate + Succinic semialdehyde in the cytosol. 2,4-dihydroxyhept-2-ene-1,7-dioic acid aldolase (EC 4.1.2.52), no gene assigned.
- Methylisocitrate <=> Pyruvate + Succinate in the cytosol. Methylisocitrate lyase (EC 4.1.3.30), no gene assigned.
- 5-Dehydro-D-gluconate + H+ + NADPH <=> D-Gluconate + NADP+ in the cytosol. 5-dehydro-D-gluconate reductase (EC 1.1.1.69), encoded by WP_015021140.1.
- ATP + D-Gluconate => 6-Phospho-D-gluconate + ADP + H+ in the cytosol. Gluconokinase (EC 2.7.1.12), encoded by WP_015021257.1.
- Arbutin 6-phosphate + H2O => D-Glucose 6-phosphate + Hydroquinone in the cytosol. Arbutin 6-phosphate glucohydrolase (EC 3.2.1.86), encoded by WP_015021584.1.
- D-Glucose 1-phosphate <=> D-Glucose 6-phosphate in the cytosol. Phosphoglucomutase (EC 5.4.2.5), encoded by WP_015021457.1 or WP_015021800.1 or WP_015022196.1 or WP_015022311.1.
- D-Glucose 6-phosphate + UDPglucose => H+ + Alpha,alpha'-Trehalose 6-phosphate + UDP in the cytosol. Alpha,alpha-trehalose-phosphate synthase (UDP-forming) (EC 2.4.1.15), encoded by WP_081580920.1.
- H2O + Alpha,alpha'-Trehalose 6-phosphate => D-Glucose 6-phosphate + D-Glucose in the cytosol. Trehalose-6-phosphate hydrolase (EC 3.2.1.93), encoded by WP_015021167.1 or WP_015022636.1.
- D-Glucose <=> D-Fructose in the cytosol. Xylose isomerase (EC 5.3.1.5), encoded by WP_015021581.1.
- ATP + D-Fructose => ADP + D-Fructose 6-phosphate + H+ in the cytosol. Hexokinase (D-fructose:ATP) (EC 2.7.1.4), encoded by WP_015021579.1 or WP_015021597.1.
- D-Mannose 6-phosphate <=> D-Fructose 6-phosphate in the cytosol. Mannose-6-phosphate isomerase (EC 5.3.1.8), encoded by WP_015021393.1 or WP_015022281.1.
- H2O + Alpha,alpha'-Trehalose 6-phosphate => Phosphate + Trehalose in the cytosol. Trehalose-phosphatase (EC 3.1.3.12), encoded by WP_081580920.1.
- H2O + Trehalose => 2 D-Glucose in the cytosol. Alpha,alpha-trehalase (EC 3.2.1.28), no gene assigned.
- N-acetylmuramate 6-phosphate + H2O => N-Acetyl-D-glucosamine 6-phosphate + D-Lactate in the cytosol. N-acetylmuramate 6-phosphate hydrolase (EC 4.2.1.126), no gene assigned.
- N-Acetyl-D-glucosamine 6-phosphate + H2O => Acetate + D-Glucosamine 6-phosphate in the cytosol. N-acetylglucosamine-6-phosphate deacetylase (EC 3.5.1.25), encoded by WP_015021153.1.
- D-Glucosamine 6-phosphate + H2O => D-Fructose 6-phosphate + Ammonium in the cytosol. Glucosamine-6-phosphate deaminase (EC 3.5.99.6), encoded by WP_015021154.1.
- Adenosine + H2O => Adenine + D-Ribose in the cytosol. Adenosine hydrolase (EC 3.2.2.8), encoded by WP_015022603.1.
- ATP + D-Ribose => ADP + H+ + Alpha-D-Ribose 5-phosphate in the cytosol. Ribokinase (EC 2.7.1.15), encoded by WP_015021582.1 or WP_015022608.1 or WP_033511894.1.
- D-Glyceraldehyde + H+ + NADH <=> Glycerol + NAD+ in the cytosol. Alcohol dehydrogenase (glycerol) (EC 1.1.1.72), encoded by WP_015021460.1 or WP_052108387.1.
- Glycerol + NAD+ => Dihydroxyacetone + H+ + NADH in the cytosol. Glycerol dehydrogenase (EC 1.1.1.6), encoded by WP_015021722.1.
- D-Altronate => 2-Dehydro-3-deoxy-D-gluconate + H2O in the cytosol. Altronate hydrolase (EC 4.2.1.7), encoded by WP_015022369.1.
- 2-Dehydro-3-deoxy-D-gluconate + ATP => 2-Dehydro-3-deoxy-D-gluconate 6-phosphate + ADP + H+ in the cytosol. 2-dehydro-3-deoxygluconokinase (EC 2.7.1.45), encoded by WP_015022383.1.
- L-Arabinose <=> L-Ribulose in the cytosol. L-arabinose isomerase (EC 5.3.1.4), encoded by WP_015021400.1.
- ATP + L-Ribulose => ADP + H+ + L-Ribulose 5-phosphate in the cytosol. L-ribulokinase (L-ribulose) (EC 2.7.1.16), encoded by WP_015021399.1.
- L-Ribulose 5-phosphate <=> D-Xylulose 5-phosphate in the cytosol. L-ribulose-phosphate 4-epimerase (EC 5.1.3.4), encoded by WP_015021401.1.
- H2O + 6pgg c => D-Glucose 6-phosphate + D-Glucose in the cytosol. 6-phospho-beta-glucosidase, encoded by WP_015021584.1.
- H2O + Cyclic diguanosine monophosphate => H+ + 5-Phosphoguanylyl(3->5)guanosine in the cytosol. 3,5-cyclic-nucleotide phosphodiesterase, encoded by WP_015022104.1 or WP_015022157.1.
- Cytidine + H2O => Cytosine + D-Ribose in the cytosol. Cytidine hydrolase (EC 3.2.2.8), encoded by WP_015021466.1 or WP_015022193.1 or WP_015022603.1.
- ATP + Deoxyribose => 2-Deoxy-D-ribose 5-phosphate + ADP + H+ in the cytosol. Deoxyribokinase (EC 2.7.1.15), encoded by WP_015022608.1.
- 2-Deoxy-D-ribose 5-phosphate => Acetaldehyde + Glyceraldehyde 3-phosphate in the cytosol. Deoxyribose-phosphate aldolase (EC 4.1.2.4), no gene assigned.
- Butanoyl-CoA + FAD + H2O + NAD+ => Acetoacetyl-CoA + FADH2 + H+ + NADH in the cytosol. Fatty acid oxidation (Butanoyl-CoA ), no gene assigned.
- H2O + Sucrose 6-phosphate => D-Fructose + D-Glucose 6-phosphate in the cytosol. Beta-fructofuranosidase (EC 3.2.1.26), encoded by WP_015021529.1.
- Glycerol 3-phosphate + NADP+ <=> Dihydroxyacetone phosphate + H+ + NADPH in the cytosol. Glycerol-3-phosphate dehydrogenase (NADP) (EC 1.1.1.94), no gene assigned.
- H2O + Melibiose => D-Galactose + D-Glucose in the cytosol. A-galactosidase (melibiose) (EC 3.2.1.22), encoded by WP_015021102.1 or WP_015021939.1.
- ATP + D-Galactose <=> ADP + Alpha-D-Galactose 1-phosphate + H+ in the cytosol. Galactokinase (EC 2.7.1.6), encoded by WP_015021434.1.
- Alpha-D-Galactose 1-phosphate + UDPglucose <=> D-Glucose 1-phosphate + UDPgalactose in the cytosol. UDPglucose--hexose-1-phosphate uridylyltransferase (EC 2.7.7.12), encoded by WP_015021433.1.
- UDPglucose <=> UDPgalactose in the cytosol. UDPglucose 4-epimerase (EC 5.1.3.2), encoded by WP_015022271.1.
- D-Glucuronate <=> D-Fructuronate in the cytosol. Glucuronate isomerase (D-glucuronate) (EC 5.3.1.12), encoded by WP_015022376.1.
- D-Mannonate + NAD+ <=> D-Fructuronate + H+ + NADH in the cytosol. Mannonate oxidoreductase (EC 1.1.1.57), encoded by WP_015022379.1.
- D-Galacturonate <=> D-Tagaturonate in the cytosol. Glucuronate isomerase (D-galacturonate) (EC 5.3.1.12), encoded by WP_015022376.1.
- D-Altronate + NAD+ <=> H+ + NADH + D-Tagaturonate in the cytosol. Tagaturonate reductase (EC 1.1.1.58), encoded by WP_015022381.1.
- Myo-Inositol + NADP+ <=> H+ + NADPH + 2-Inosose in the cytosol. Ketoinositol reductase, encoded by WP_015021691.1.
- H2O + Lactose => D-Galactose + D-Glucose in the cytosol. B-galactosidase (EC 3.2.1.23), encoded by WP_015021503.1 or WP_015021504.1 or WP_015021595.1 or WP_015022213.1 or WP_081581003.1.
- H2O + Lactose => D-Galactose + D-Glucose in the periplasm. B-galactosidase (EC 3.2.1.23), encoded by WP_015021504.1.
- H2O + Maltoheptaose => D-Glucose + Maltohexaose in the cytosol. Maltodextrin glucosidase (maltoheptaose) (EC 3.2.1.20), encoded by WP_015021167.1 or WP_015021939.1.
- H2O + Maltohexaose => D-Glucose + Maltopentaose in the cytosol. Maltodextrin glucosidase (maltohexaose) (EC 3.2.1.20), encoded by WP_015021167.1 or WP_015021939.1.
- H2O + Maltopentaose => D-Glucose + Maltotetraose in the cytosol. Maltodextrin glucosidase (maltopentaose) (EC 3.2.1.74), encoded by WP_015021167.1 or WP_015021939.1.
- H2O + Maltotetraose => D-Glucose + Maltotriose in the cytosol. Maltodextrin glucosidase (maltotetraose), encoded by WP_015021167.1 or WP_015021939.1.
- H2O + Maltotriose => D-Glucose + Maltose in the cytosol. Maltodextrin glucosidase (maltotriose) (EC 3.2.1.20), encoded by WP_015021167.1 or WP_015021939.1.
- D-Mannonate => 2-Dehydro-3-deoxy-D-gluconate + H2O in the cytosol. D-mannonate hydrolyase (EC 4.2.1.8), encoded by WP_015022380.1.
- 2-Oxobutanoate + CoA => Formate + Propanoyl-CoA in the cytosol. 2-Oxobutanoate formate lyase (EC 2.3.1.54), encoded by WP_015021699.1 or (WP_015021699.1 and WP_015021700.1).
- H2O + Oxaloacetate + Propanoyl-CoA => 2-Methylcitrate + CoA + H+ in the cytosol. 2-methylcitrate synthase (EC 2.3.3.5), no gene assigned.
- 2-Methylcitrate => Cis-2-Methylaconitate + H2O in the cytosol. 2-methylcitrate dehydratase (EC 4.2.1.79), no gene assigned.
- Cis-2-Methylaconitate + H2O <=> Methylisocitrate in the cytosol. 2-methylisocitrate dehydratase (EC 4.2.1.99), encoded by WP_015021640.1.
- Phosphate + Propanoyl-CoA => CoA + Propanoyl phosphate in the cytosol. Phosphate acetyltransferase (EC 2.3.1.8), encoded by WP_033511465.1.
- ADP + Propanoyl phosphate <=> ATP + Propionate (n-C3:0) in the cytosol. Propionate kinase (EC 2.7.2.15), no gene assigned.
- ATP + CoA + Propionate (n-C3:0) => ADP + Phosphate + Propanoyl-CoA in the cytosol. Acetate-CoA ligase (ADP-forming) (EC 6.2.1.13), no gene assigned.
- 2-Phosphoglycolate + H2O => Glycolate + Phosphate in the cytosol. Phosphoglycolate phosphatase (EC 3.1.3.18), encoded by WP_015021768.1 or WP_015021800.1.
- D-Mannose 1-phosphate <=> D-Mannose 6-phosphate in the cytosol. Phosphomannomutase (EC 5.4.2.8), encoded by WP_015021457.1.
- H2O + D-Mannose 6-phosphate => D-Mannose + Phosphate in the cytosol. Mannose 6-phosphate phosphatase, encoded by WP_015022056.1.
- ATP + D-Mannose => ADP + H+ + D-Mannose 6-phosphate in the cytosol. Hexokinase (D-mannose:ATP) (EC 2.7.1.7), encoded by WP_015021597.1.
- H2O + Sucrose => D-Fructose + D-Glucose in the cytosol. Sucrose hydrolyzing enzyme (EC 3.2.1.48), encoded by WP_015021167.1 or WP_015021529.1.
- H2O + Uridine => D-Ribose + Uracil in the cytosol. Uridine hydrolase (EC 3.2.2.3), encoded by WP_015021466.1 or WP_015022193.1 or WP_015022603.1.
- D-Xylose <=> D-Xylulose in the cytosol. Xylose isomerase (EC 5.3.1.5), encoded by WP_015021581.1.
- ATP + D-Xylulose => ADP + H+ + D-Xylulose 5-phosphate in the cytosol. Xylulokinase (EC 2.7.1.17), encoded by WP_015021596.1.

Genes: WP_015021725.1, WP_015021140.1, WP_015021584.1, WP_015022603.1, WP_015021153.1, WP_015021460.1, WP_052108387.1, WP_015022369.1, WP_015021400.1, WP_015022104.1, WP_015022157.1, WP_015021466.1, WP_015022193.1, WP_015022383.1, WP_015022608.1, WP_015021529.1, WP_015021154.1, WP_015021434.1, WP_015021102.1, WP_015021939.1, WP_015021722.1, WP_015021257.1, WP_015022376.1, WP_015021597.1, WP_015021579.1, WP_015021691.1, WP_015021503.1, WP_015021504.1, WP_015021595.1, WP_015022213.1, WP_081581003.1, WP_015021393.1, WP_015022281.1, WP_015022379.1, WP_015021640.1, WP_015021167.1, WP_015022056.1, WP_015022380.1, WP_015021699.1, WP_015021700.1, WP_015021768.1, WP_015021800.1, WP_015021457.1, WP_015022196.1, WP_015022311.1, WP_033511465.1, WP_015021582.1, WP_033511894.1, WP_015021399.1, WP_015021401.1, WP_015022381.1, WP_015022636.1, WP_081580920.1, WP_015022271.1, WP_015021433.1, WP_015021581.1, WP_015021596.1

Subsystem: Alternate Carbon Metabolism